Glycolysis / Gluconeogenesis in Campylobacter jejuni subsp. jejuni 00-2544
Subsystem of 1383068.3 (emmamglass/PATHGENN), a genome-scale metabolic model of Campylobacter jejuni subsp. jejuni 00-2544. It holds 18 reactions and 20 genes.
The model file names no subsystems; reactions are grouped by the subsystem or pathway that their identifiers have in BiGG, VMH, KEGG or MetaCyc, so a group may be only a fragment of its pathway.
The model names genes by KEGG entries, such as cje:Cj0537. These are probably homologs, not this organism's own genes.

1. Acetyl-Coa Synthetase, EC 6.2.1.1
   ATP + CoA + Acetate -> Acetyl-CoA + PPi + AMP + H+  (cytosol)
   Genes: cje:Cj1537c

2. pyruvate synthase, EC 1.2.7.-, 1.2.7.1
   2 Oxidizedferredoxin + CoA + Pyruvate <-> 2 Reducedferredoxin + CO2 + Acetyl-CoA + H+  (cytosol)
   Genes: cje:Cj1476c or cje:Cj0537 or cje:Cj0536

3. Phosphoglucomutase, EC 5.4.2.2, 5.4.2.5
   Glucose-1-phosphate <-> D-glucose-6-phosphate  (cytosol)
   Genes: scou:SCORR_v1c07590 or cje:Cj1407c

4. Glucose-6-Phosphate Isomerase, EC 5.1.3.15, 5.3.1.9
   D-glucose-6-phosphate <-> beta-D-Glucose 6-phosphate  (cytosol)
   Genes: cje:Cj1535c

5. Glucose-6-Phosphate Isomerase, EC 5.3.1.9
   beta-D-Glucose 6-phosphate <-> D-fructose-6-phosphate  (cytosol)
   Genes: cje:Cj1535c

6. 3-PGK, EC 2.7.2.3
   3-Phosphoglycerate + ATP <-> 1,3-Bisphospho-D-glycerate + ADP  (cytosol)
   Genes: cjn:ICDCCJ07001_1333

7. 3-phosphoglyceraldehyde dehydrogenase, EC 1.2.1.12, 1.2.1.59
   NAD + Phosphate + Glyceraldehyde3-phosphate <-> NADH + H+ + 1,3-Bisphospho-D-glycerate  (cytosol)
   Genes: cje:Cj1403c

8. 1,6-Diphosphofructose aldolase, EC 4.1.2.13
   1,6-di-O-phosphonato-beta-D-fructofuranose <-> Glycerone-phosphate + Glyceraldehyde3-phosphate  (cytosol)
   Genes: cje:Cj0597

9. Triosephosphate Isomerase, EC 5.3.1.1
   Glyceraldehyde3-phosphate <-> Glycerone-phosphate  (cytosol)
   Genes: cje:Cj1401c

10. ALCOHOL-DEHYDROG-RXN, EC 1.1.1.1, 1.1.1.71
   Ethanol + NAD <-> NADH + H+ + Acetaldehyde  (cytosol)
   Genes: xyl:ET495_11770

11. RXN-6182, EC 5.3.1.9
   6-O-phosphonato-alpha-D-glucopyranose <-> 6-O-phosphonato-beta-D-fructofuranose  (cytosol)
   Genes: cje:Cj1535c

12. D-fructose 1,6-diphosphatase, EC 3.1.3.11
   H2O + 1,6-di-O-phosphonato-beta-D-fructofuranose <-> Phosphate + 6-O-phosphonato-beta-D-fructofuranose  (cytosol)
   Genes: cji:CJSA_0795

13. (S)-Lactate:NAD+ oxidoreductase, EC 1.1.1.27
   NAD + L-Lactate <-> NADH + Pyruvate + H+  (cytosol)
   Genes: cjej:N564_01129

14. pyruvate dehydrogenase E1 component alpha subunit, EC 1.2.4.1, 2.2.1.6, 4.1.1.1
   Pyruvate + TPP + H+ -> CO2 + 2-Hydroxyethyl-ThPP  (cytosol)
   Genes: cje:Cj0574 or cje:Cj0575

15. ATP:pyruvate 2-O-phosphotransferase, EC 2.7.1.40
   ADP + Phosphoenolpyruvate + H+ <-> ATP + Pyruvate  (cytosol)
   Genes: cje:Cj0392c

16. 2-Phospho-D-glycerate 2,3-phosphomutase, EC 5.4.2.1, 5.4.2.11, 5.4.2.12
   3-Phosphoglycerate <-> 2-Phospho-D-glycerate  (cytosol)
   Genes: cje:Cj0434

17. 14-3-2-protein, EC 4.2.1.11
   2-Phospho-D-glycerate <-> H2O + Phosphoenolpyruvate  (cytosol)
   Genes: cje:Cj1672c

18. ATP:oxaloacetate carboxy-lyase (transphosphorylating), EC 4.1.1.49
   ATP + Oxaloacetate <-> ADP + CO2 + Phosphoenolpyruvate  (cytosol)
   Genes: cje:Cj0932c

Genes: cje:Cj1537c, scou:SCORR_v1c07590, cje:Cj1407c, cje:Cj1476c, cje:Cj0537, cje:Cj0536, cjn:ICDCCJ07001_1333, cje:Cj0597, cje:Cj0574, cje:Cj0575, cje:Cj1672c, xyl:ET495_11770, cje:Cj1535c, cje:Cj1403c, cjej:N564_01129, cje:Cj1401c, cje:Cj0392c, cje:Cj0434, cje:Cj0932c, cji:CJSA_0795